One subsystem of Generated by homology with MetaCyc database (JunGeng/Microbiota-D3), a genome-scale metabolic model of Fusobacterium mortiferum ATCC 9817: 4 reactions and 4 genes.

- dUTP + H2O => dUMP + diphosphate + H+ in the system. dUTP diphosphatase;dUTP pyrophosphohydrolase;deoxyuridine 5'-triphosphate nucleotidohydrolase;deoxyuridine triphosphatase (EC 3.6.1.23, 3.6.1.9), encoded by dut [WP_005886754.1].
- ATP + dTDP => ADP + dTTP in the system. dTDP kinase (EC 2.7.4.6), encoded by C4N19_RS02010 [WP_005885916.1].
- CDP + Red-Thioredoxin => dCDP + Ox-Thioredoxin + H2O in the system. CDP reductase (EC 1.17.4.1), encoded by C4N19_RS07560 [WP_005884629.1] or C4N19_RS07650 [WP_005884653.1].
- ATP + dCDP => ADP + dCTP in the system. dCDP kinase (EC 2.7.4.6), encoded by C4N19_RS02010 [WP_005885916.1].

Genes: dut, C4N19_RS02010, C4N19_RS07560, C4N19_RS07650

Subsystem: pyrimidine deoxyribonucleotides de novo biosynthesis III